Peptidoglycan biosynthesis in Singulisphaera acidiphila DSM 18658
Subsystem of KBase model GCF_000242455.2, a genome-scale metabolic model of Singulisphaera acidiphila DSM 18658. It holds 5 reactions and 3 genes.
The model file names no subsystems; reactions are grouped by the subsystem or pathway that their identifiers have in BiGG, VMH, KEGG or MetaCyc, so a group may be only a fragment of its pathway.

1. Undecaprenyl-diphospho-N-acetylmuramoyl-(N-acetylglucosamine)-L-alanyl-gamma-D-glutamyl-L-lysyl-D-alanyl-D-alanine:ammonia ligase (ADP-forming) (rxn03407_c0), EC 6.3.5.-
   ATP + NH3 + Undecaprenyl-diphospho-N-acetylmuramoyl-(N-acetylglucosamine)-L-alanyl-gamma-D-glutamyl-L-lysyl-D-alanyl-D-alanine -> ADP + Phosphate + H+ + Undecaprenyl-diphospho-N-acetylmuramoyl-(N-acetylglucosamine)-L-alanyl-D-isoglutaminyl-L-lysyl-D-alanyl-D-alanine  (cytosol)
   Genes: SINAC_RS29830 and SINAC_RS04085

2. Undecaprenyl-diphosphate phosphohydrolase (rxn03901_c0), EC 3.6.1.27
   H2O + Bactoprenyl diphosphate -> Phosphate + 2 H+ + Undecaprenylphosphate  (cytosol)
   Genes: SINAC_RS29045

3. UDP-N-acetylmuramoyl-L-alanyl-gamma-D-glutamyl-meso-2,6-diaminopimeloyl-D-alanyl-D-alanine:undecaprenyl-phosphate phospho-N-acetylmuramoyl-pentapeptide-transferase (rxn03904_c0), EC 2.7.8.13
   Undecaprenylphosphate + UDP-N-acetylmuramoyl-L-alanyl-D-glutamyl-6-carboxy-L-lysyl-D-alanyl- D-alanine -> UMP + Undecaprenyl-diphospho-N-acetylmuramoyl-L-alanyl-D-glutamyl-meso-2-6-diaminopimeloyl-D-alanyl-D-alanine  (cytosol)

4. UDP-N-acetyl-D-glucosamine:undecaprenyl-diphospho-N-acetylmuramoyl-L-alanyl-gamma-D-glutamyl-meso-2,6-diaminopimeloyl-D-alanyl-D-alanine 4-beta-N-acetylglucosaminlytransferase (rxn03408_c0), EC 2.4.1.227
   UDP-N-acetylglucosamine + Undecaprenyl-diphospho-N-acetylmuramoyl-L-alanyl-D-glutamyl-meso-2-6-diaminopimeloyl-D-alanyl-D-alanine -> UDP + Undecaprenyl-diphospho-N-acetylmuramoyl--N-acetylglucosamine-L-ala-D-glu-meso-2-6-diaminopimeloyl-D-ala-D-ala  (cytosol)

5. Undecaprenyl-diphospho-N-acetylmuramoyl-(N-acetylglucosamine)- (rxn03409_c0), EC 6.3.1.2
   ATP + NH3 + Undecaprenyl-diphospho-N-acetylmuramoyl--N-acetylglucosamine-L-ala-D-glu-meso-2-6-diaminopimeloyl-D-ala-D-ala -> ADP + Phosphate + H+ + Undecaprenyl-diphospho-N-acetylmuramoyl-(N-acetylglucosamine)-L-alanyl-D-glutaminyl-meso-2,6-diaminopimeloyl-D-alanyl-D-alanine  (cytosol)
   Genes: SINAC_RS29830 and SINAC_RS04085

Genes: SINAC_RS29830, SINAC_RS04085, SINAC_RS29045